Pathway: Metabolic pathways - Wolbachia endosymbiont of Drosophila ananassae (part 1 of 3)
KEGG pathway wea01100
Organism: Wolbachia endosymbiont of Drosophila ananassae (Prokaryotes > Bacteria > Alphaproteobacteria > Wolbachia)
Genes are placed on KEGG's reference pathway by orthology. The organism may not use every step.
Class: Pathway map

## Fatty acid biosynthesis, elongation (module M00083, complete in this genome)
1. Acetyl-[acyl-carrier protein] + Malonyl-[acyl-carrier protein] <=> Acetoacetyl-[acp]. Acetyl-[acyl-carrier protein] + Malonyl-[acyl-carrier protein] <=> Acetoacetyl-[acp] + CO2 + Acyl-carrier protein (R04355, EC 2.3.1.179). Catalysed by 3-oxoacyl-[acyl-carrier-protein] synthase II: fabF (EA652_1159).
2. Acetoacetyl-[acp] <=> (3R)-3-Hydroxybutanoyl-[acyl-carrier protein]. (3R)-3-Hydroxybutanoyl-[acyl-carrier protein] + NADP+ <=> Acetoacetyl-[acp] + NADPH + H+ (R04533, EC 1.1.1.100). Catalysed by 3-oxoacyl-[acyl-carrier protein] reductase: fabG (EA652_0498).
3. (3R)-3-Hydroxybutanoyl-[acyl-carrier protein] <=> But-2-enoyl-[acyl-carrier protein]. (3R)-3-Hydroxybutanoyl-[acyl-carrier protein] <=> But-2-enoyl-[acyl-carrier protein] + H2O (R04428, EC 4.2.1.59). Catalysed by 3-hydroxyacyl-[acyl-carrier-protein] dehydratase: fabZ (EA652_1110).
4. But-2-enoyl-[acyl-carrier protein] <=> Butyryl-[acp]. Butyryl-[acp] + NAD+ <=> But-2-enoyl-[acyl-carrier protein] + NADH + H+ (R04429, EC 1.3.1.9). Catalysed by enoyl-[acyl-carrier protein] reductase I: fabI (EA652_0159); enoyl-[acyl-carrier protein] reductase II: EA652_1137. Alternatively: Butyryl-[acp] + NADP+ <=> But-2-enoyl-[acyl-carrier protein] + NADPH + H+ (R04430, EC 1.3.1.10). Catalysed by enoyl-[acyl-carrier protein] reductase I: fabI.
5. Butyryl-[acp] + Malonyl-[acyl-carrier protein] <=> 3-Oxohexanoyl-[acp]. Butyryl-[acp] + Malonyl-[acyl-carrier protein] <=> 3-Oxohexanoyl-[acp] + CO2 + Acyl-carrier protein (R04952, EC 2.3.1.179). Catalysed by 3-oxoacyl-[acyl-carrier-protein] synthase II: fabF.
6. 3-Oxohexanoyl-[acp] <=> (3R)-3-Hydroxyhexanoyl-[acyl-carrier protein]. (3R)-3-Hydroxyhexanoyl-[acyl-carrier protein] + NADP+ <=> 3-Oxohexanoyl-[acp] + NADPH + H+ (R04953, EC 1.1.1.100). Catalysed by 3-oxoacyl-[acyl-carrier protein] reductase: fabG.
7. (3R)-3-Hydroxyhexanoyl-[acyl-carrier protein] <=> trans-Hex-2-enoyl-[acp]. (3R)-3-Hydroxyhexanoyl-[acyl-carrier protein] <=> trans-Hex-2-enoyl-[acp] + H2O (R04954, EC 4.2.1.59). Catalysed by 3-hydroxyacyl-[acyl-carrier-protein] dehydratase: fabZ.
8. trans-Hex-2-enoyl-[acp] <=> Hexanoyl-[acp]. Hexanoyl-[acp] + NAD+ <=> trans-Hex-2-enoyl-[acp] + NADH + H+ (R04955, EC 1.3.1.9). Catalysed by enoyl-[acyl-carrier protein] reductase I: fabI; enoyl-[acyl-carrier protein] reductase II: EA652_1137. Alternatively: Hexanoyl-[acp] + NADP+ <=> trans-Hex-2-enoyl-[acp] + NADPH + H+ (R04956, EC 1.3.1.10). Catalysed by enoyl-[acyl-carrier protein] reductase I: fabI.
9. Hexanoyl-[acp] + Malonyl-[acyl-carrier protein] <=> 3-Oxooctanoyl-[acp]. Hexanoyl-[acp] + Malonyl-[acyl-carrier protein] <=> 3-Oxooctanoyl-[acp] + CO2 + Acyl-carrier protein (R04957, EC 2.3.1.179). Catalysed by 3-oxoacyl-[acyl-carrier-protein] synthase II: fabF.
10. 3-Oxooctanoyl-[acp] <=> (3R)-3-Hydroxyoctanoyl-[acyl-carrier protein]. (3R)-3-Hydroxyoctanoyl-[acyl-carrier protein] + NADP+ <=> 3-Oxooctanoyl-[acp] + NADPH + H+ (R04536, EC 1.1.1.100). Catalysed by 3-oxoacyl-[acyl-carrier protein] reductase: fabG.
11. (3R)-3-Hydroxyoctanoyl-[acyl-carrier protein] <=> trans-Oct-2-enoyl-[acp]. (3R)-3-Hydroxyoctanoyl-[acyl-carrier protein] <=> trans-Oct-2-enoyl-[acp] + H2O (R04537, EC 4.2.1.59). Catalysed by 3-hydroxyacyl-[acyl-carrier-protein] dehydratase: fabZ.
12. trans-Oct-2-enoyl-[acp] <=> Octanoyl-[acp]. Octanoyl-[acp] + NAD+ <=> trans-Oct-2-enoyl-[acp] + NADH + H+ (R04958, EC 1.3.1.9). Catalysed by enoyl-[acyl-carrier protein] reductase I: fabI; enoyl-[acyl-carrier protein] reductase II: EA652_1137. Alternatively: Octanoyl-[acp] + NADP+ <=> trans-Oct-2-enoyl-[acp] + NADPH + H+ (R04959, EC 1.3.1.10). Catalysed by enoyl-[acyl-carrier protein] reductase I: fabI.
13. Octanoyl-[acp] + Malonyl-[acyl-carrier protein] <=> 3-Oxodecanoyl-[acp]. Octanoyl-[acp] + Malonyl-[acyl-carrier protein] <=> 3-Oxodecanoyl-[acp] + CO2 + Acyl-carrier protein (R04960, EC 2.3.1.179). Catalysed by 3-oxoacyl-[acyl-carrier-protein] synthase II: fabF.
14. 3-Oxodecanoyl-[acp] <=> (3R)-3-Hydroxydecanoyl-[acyl-carrier protein]. (3R)-3-Hydroxydecanoyl-[acyl-carrier protein] + NADP+ <=> 3-Oxodecanoyl-[acp] + NADPH (R04534, EC 1.1.1.100). Catalysed by 3-oxoacyl-[acyl-carrier protein] reductase: fabG.
15. (3R)-3-Hydroxydecanoyl-[acyl-carrier protein] <=> trans-Dec-2-enoyl-[acp]. (3R)-3-Hydroxydecanoyl-[acyl-carrier protein] <=> trans-Dec-2-enoyl-[acp] + H2O (R04535, EC 4.2.1.59). Catalysed by 3-hydroxyacyl-[acyl-carrier-protein] dehydratase: fabZ.
16. trans-Dec-2-enoyl-[acp] <=> Decanoyl-[acp]. Decanoyl-[acp] + NAD+ <=> trans-Dec-2-enoyl-[acp] + NADH + H+ (R04961, EC 1.3.1.9). Catalysed by enoyl-[acyl-carrier protein] reductase I: fabI; enoyl-[acyl-carrier protein] reductase II: EA652_1137. Alternatively: Decanoyl-[acp] + NADP+ <=> trans-Dec-2-enoyl-[acp] + NADPH + H+ (R04962, EC 1.3.1.10). Catalysed by enoyl-[acyl-carrier protein] reductase I: fabI.
17. Decanoyl-[acp] + Malonyl-[acyl-carrier protein] <=> 3-Oxododecanoyl-[acp]. Decanoyl-[acp] + Malonyl-[acyl-carrier protein] <=> 3-Oxododecanoyl-[acp] + CO2 + Acyl-carrier protein (R04963, EC 2.3.1.179). Catalysed by 3-oxoacyl-[acyl-carrier-protein] synthase II: fabF.
18. 3-Oxododecanoyl-[acp] <=> (3R)-3-Hydroxydodecanoyl-[acyl-carrier protein]. (3R)-3-Hydroxydodecanoyl-[acyl-carrier protein] + NADP+ <=> 3-Oxododecanoyl-[acp] + NADPH + H+ (R04964, EC 1.1.1.100). Catalysed by 3-oxoacyl-[acyl-carrier protein] reductase: fabG.
19. (3R)-3-Hydroxydodecanoyl-[acyl-carrier protein] <=> trans-Dodec-2-enoyl-[acp]. (3R)-3-Hydroxydodecanoyl-[acyl-carrier protein] <=> trans-Dodec-2-enoyl-[acp] + H2O (R04965, EC 4.2.1.59). Catalysed by 3-hydroxyacyl-[acyl-carrier-protein] dehydratase: fabZ.
20. trans-Dodec-2-enoyl-[acp] <=> Dodecanoyl-[acyl-carrier protein]. Dodecanoyl-[acyl-carrier protein] + NAD+ <=> trans-Dodec-2-enoyl-[acp] + NADH + H+ (R04724, EC 1.3.1.9). Catalysed by enoyl-[acyl-carrier protein] reductase I: fabI; enoyl-[acyl-carrier protein] reductase II: EA652_1137. Alternatively: Dodecanoyl-[acyl-carrier protein] + NADP+ <=> trans-Dodec-2-enoyl-[acp] + NADPH + H+ (R04725, EC 1.3.1.10). Catalysed by enoyl-[acyl-carrier protein] reductase I: fabI.
21. Dodecanoyl-[acyl-carrier protein] + Malonyl-[acyl-carrier protein] <=> 3-Oxotetradecanoyl-[acp]. Dodecanoyl-[acyl-carrier protein] + Malonyl-[acyl-carrier protein] <=> 3-Oxotetradecanoyl-[acp] + CO2 + Acyl-carrier protein (R04726, EC 2.3.1.179). Catalysed by 3-oxoacyl-[acyl-carrier-protein] synthase II: fabF.
22. 3-Oxotetradecanoyl-[acp] <=> (3R)-3-Hydroxytetradecanoyl-[acyl-carrier protein]. (3R)-3-Hydroxytetradecanoyl-[acyl-carrier protein] + NADP+ <=> 3-Oxotetradecanoyl-[acp] + NADPH + H+ (R04566, EC 1.1.1.100). Catalysed by 3-oxoacyl-[acyl-carrier protein] reductase: fabG.
23. (3R)-3-Hydroxytetradecanoyl-[acyl-carrier protein] <=> trans-Tetradec-2-enoyl-[acp]. (3R)-3-Hydroxytetradecanoyl-[acyl-carrier protein] <=> trans-Tetradec-2-enoyl-[acp] + H2O (R04568, EC 4.2.1.59). Catalysed by 3-hydroxyacyl-[acyl-carrier-protein] dehydratase: fabZ.
24. trans-Tetradec-2-enoyl-[acp] <=> Tetradecanoyl-[acp]. Tetradecanoyl-[acp] + NAD+ <=> trans-Tetradec-2-enoyl-[acp] + NADH + H+ (R04966, EC 1.3.1.9). Catalysed by enoyl-[acyl-carrier protein] reductase I: fabI; enoyl-[acyl-carrier protein] reductase II: EA652_1137. Alternatively: Tetradecanoyl-[acp] + NADP+ <=> trans-Tetradec-2-enoyl-[acp] + NADPH + H+ (R04967, EC 1.3.1.10). Catalysed by enoyl-[acyl-carrier protein] reductase I: fabI.
25. Tetradecanoyl-[acp] + Malonyl-[acyl-carrier protein] <=> 3-Oxohexadecanoyl-[acp]. Tetradecanoyl-[acp] + Malonyl-[acyl-carrier protein] <=> 3-Oxohexadecanoyl-[acp] + CO2 + Acyl-carrier protein (R04968, EC 2.3.1.179). Catalysed by 3-oxoacyl-[acyl-carrier-protein] synthase II: fabF.
26. 3-Oxohexadecanoyl-[acp] <=> (3R)-3-Hydroxypalmitoyl-[acyl-carrier protein]. (3R)-3-Hydroxypalmitoyl-[acyl-carrier protein] + NADP+ <=> 3-Oxohexadecanoyl-[acp] + NADPH + H+ (R04543, EC 1.1.1.100). Catalysed by 3-oxoacyl-[acyl-carrier protein] reductase: fabG.
27. (3R)-3-Hydroxypalmitoyl-[acyl-carrier protein] <=> trans-Hexadec-2-enoyl-[acp]. (3R)-3-Hydroxypalmitoyl-[acyl-carrier protein] <=> trans-Hexadec-2-enoyl-[acp] + H2O (R04544, EC 4.2.1.59). Catalysed by 3-hydroxyacyl-[acyl-carrier-protein] dehydratase: fabZ.
28. trans-Hexadec-2-enoyl-[acp] <=> Hexadecanoyl-[acp]. Hexadecanoyl-[acp] + NAD+ <=> trans-Hexadec-2-enoyl-[acp] + NADH + H+ (R04969, EC 1.3.1.9). Catalysed by enoyl-[acyl-carrier protein] reductase I: fabI; enoyl-[acyl-carrier protein] reductase II: EA652_1137. Alternatively: Hexadecanoyl-[acp] + NADP+ <=> trans-Hexadec-2-enoyl-[acp] + NADPH + H+ (R04970, EC 1.3.1.10). Catalysed by enoyl-[acyl-carrier protein] reductase I: fabI.

## Citrate cycle (TCA cycle, Krebs cycle) (module M00009, complete in this genome)
1. Acetyl-CoA + Oxaloacetate <=> Citrate. Citrate + CoA <=> Acetyl-CoA + H2O + Oxaloacetate (R00351, EC 2.3.3.1). Catalysed by citrate synthase: gltA (EA652_0981).
2. Citrate <=> Isocitrate. Citrate <=> cis-Aconitate + H2O (R01325, EC 4.2.1.3). Catalysed by aconitate hydratase A / 2-methylisocitrate dehydratase: acnA (EA652_0139). Then: Isocitrate <=> cis-Aconitate + H2O (R01900, EC 4.2.1.3). Catalysed by aconitate hydratase A / 2-methylisocitrate dehydratase: acnA. Alternatively: Citrate <=> Isocitrate (R01324, EC 4.2.1.3). Catalysed by aconitate hydratase A / 2-methylisocitrate dehydratase: acnA.
3. Isocitrate <=> 2-Oxoglutarate. Isocitrate + NADP+ <=> Oxalosuccinate + NADPH + H+ (R01899, EC 1.1.1.42). Catalysed by isocitrate dehydrogenase: icd (EA652_0619). Then: Oxalosuccinate <=> 2-Oxoglutarate + CO2 (R00268, EC 1.1.1.42). Catalysed by isocitrate dehydrogenase: icd. Alternatively: Isocitrate + NADP+ <=> 2-Oxoglutarate + CO2 + NADPH + H+ (R00267, EC 1.1.1.42). Catalysed by isocitrate dehydrogenase: icd.
4. 2-Oxoglutarate + Enzyme N6-(lipoyl)lysine => [Dihydrolipoyllysine-residue succinyltransferase] S-succinyldihydrolipoyllysine. 2-Oxoglutarate + Thiamin diphosphate <=> 3-Carboxy-1-hydroxypropyl-ThPP + CO2 (R00621, EC 1.2.4.2). Catalysed by 2-oxoglutarate dehydrogenase E1 component: sucA (EA652_1332). Then: 3-Carboxy-1-hydroxypropyl-ThPP + Enzyme N6-(lipoyl)lysine <=> [Dihydrolipoyllysine-residue succinyltransferase] S-succinyldihydrolipoyllysine + Thiamin diphosphate (R03316, EC 1.2.4.2). Catalysed by 2-oxoglutarate dehydrogenase E1 component: sucA. Alternatively: 2-Oxoglutarate + Enzyme N6-(lipoyl)lysine <=> [Dihydrolipoyllysine-residue succinyltransferase] S-succinyldihydrolipoyllysine + CO2 (R01700, EC 1.2.4.2). Catalysed by 2-oxoglutarate dehydrogenase E1 component: sucA.
5. [Dihydrolipoyllysine-residue succinyltransferase] S-succinyldihydrolipoyllysine => Succinyl-CoA + Enzyme N6-(dihydrolipoyl)lysine. Succinyl-CoA + Enzyme N6-(dihydrolipoyl)lysine <=> CoA + [Dihydrolipoyllysine-residue succinyltransferase] S-succinyldihydrolipoyllysine (R02570, EC 2.3.1.61). Catalysed by 2-oxoglutarate dehydrogenase E2 component (dihydrolipoamide succinyltransferase): sucB (EA652_0357).
6. Enzyme N6-(dihydrolipoyl)lysine <=> Enzyme N6-(lipoyl)lysine. Enzyme N6-(dihydrolipoyl)lysine + NAD+ <=> Enzyme N6-(lipoyl)lysine + NADH + H+ (R07618, EC 1.8.1.4). Catalysed by dihydrolipoyl dehydrogenase: EA652_0484, EA652_0716.
7. Succinyl-CoA <=> Succinate. ATP + Succinate + CoA <=> ADP + Orthophosphate + Succinyl-CoA (R00405, EC 6.2.1.5). Catalysed by succinyl-CoA synthetase alpha subunit: sucD (EA652_1179); succinyl-CoA synthetase beta subunit: sucC (EA652_1180).
8. Succinate <=> Fumarate. Quinone + Succinate <=> Hydroquinone + Fumarate (R02164, EC 1.3.5.1). Catalysed by succinate dehydrogenase flavoprotein subunit: sdhA (EA652_0308); succinate dehydrogenase iron-sulfur subunit: EA652_0740; succinate dehydrogenase cytochrome b subunit: sdhC (EA652_1192); succinate dehydrogenase membrane anchor subunit: sdhD (EA652_1193).
9. Fumarate <=> (S)-Malate. (S)-Malate <=> Fumarate + H2O (R01082, EC 4.2.1.2). Catalysed by fumarate hydratase, class II: fumC (EA652_0248).
10. (S)-Malate <=> Oxaloacetate. (S)-Malate + NAD+ <=> Oxaloacetate + NADH + H+ (R00342, EC 1.1.1.37). Catalysed by malate dehydrogenase: mdh (EA652_1289).

## De novo purine biosynthesis, PRPP + glutamine => IMP (module M00048, complete in this genome)
1. 5-Phospho-alpha-D-ribose 1-diphosphate + L-Glutamine <=> 5-Phosphoribosylamine. 5-Phosphoribosylamine + Diphosphate + L-Glutamate <=> L-Glutamine + 5-Phospho-alpha-D-ribose 1-diphosphate + H2O (R01072, EC 2.4.2.14). Catalysed by amidophosphoribosyltransferase: purF (EA652_1279).
2. 5-Phosphoribosylamine <=> 5'-Phosphoribosylglycinamide. ATP + 5-Phosphoribosylamine + Glycine <=> ADP + Orthophosphate + 5'-Phosphoribosylglycinamide (R04144, EC 6.3.4.13). Catalysed by phosphoribosylamine---glycine ligase: purD (EA652_0026).
3. 5'-Phosphoribosylglycinamide <=> 5'-Phosphoribosyl-N-formylglycinamide. 10-Formyltetrahydrofolate + 5'-Phosphoribosylglycinamide <=> Tetrahydrofolate + 5'-Phosphoribosyl-N-formylglycinamide (R04325, EC 2.1.2.2). Catalysed by phosphoribosylglycinamide formyltransferase 1: purN (EA652_0591).
4. 5'-Phosphoribosyl-N-formylglycinamide <=> 2-(Formamido)-N1-(5'-phosphoribosyl)acetamidine. ATP + 5'-Phosphoribosyl-N-formylglycinamide + L-Glutamine + H2O <=> ADP + Orthophosphate + 2-(Formamido)-N1-(5'-phosphoribosyl)acetamidine + L-Glutamate (R04463, EC 6.3.5.3). Catalysed by phosphoribosylformylglycinamidine synthase subunit PurQ / glutaminase: EA652_0969; phosphoribosylformylglycinamidine synthase subunit PurSL: EA652_0872.
5. 2-(Formamido)-N1-(5'-phosphoribosyl)acetamidine <=> Aminoimidazole ribotide. ATP + 2-(Formamido)-N1-(5'-phosphoribosyl)acetamidine <=> ADP + Orthophosphate + Aminoimidazole ribotide (R04208, EC 6.3.3.1). Catalysed by phosphoribosylformylglycinamidine cyclo-ligase: purM (EA652_0974).
6. Aminoimidazole ribotide <=> 5-Carboxyamino-1-(5-phospho-D-ribosyl)imidazole. ATP + Aminoimidazole ribotide + HCO3- <=> ADP + Orthophosphate + 5-Carboxyamino-1-(5-phospho-D-ribosyl)imidazole (R07404, EC 6.3.4.18). Catalysed by 5-(carboxyamino)imidazole ribonucleotide synthase: purK (EA652_0990).
7. 5-Carboxyamino-1-(5-phospho-D-ribosyl)imidazole <=> 1-(5-Phospho-D-ribosyl)-5-amino-4-imidazolecarboxylate (R07405, EC 5.4.99.18). Catalysed by 5-(carboxyamino)imidazole ribonucleotide mutase: purE (EA652_1330).
8. 1-(5-Phospho-D-ribosyl)-5-amino-4-imidazolecarboxylate <=> 1-(5'-Phosphoribosyl)-5-amino-4-(N-succinocarboxamide)-imidazole. ATP + 1-(5-Phospho-D-ribosyl)-5-amino-4-imidazolecarboxylate + L-Aspartate <=> ADP + Orthophosphate + 1-(5'-Phosphoribosyl)-5-amino-4-(N-succinocarboxamide)-imidazole (R04591, EC 6.3.2.6). Catalysed by phosphoribosylaminoimidazole-succinocarboxamide synthase: purC (EA652_0973).
9. 1-(5'-Phosphoribosyl)-5-amino-4-(N-succinocarboxamide)-imidazole <=> 1-(5'-Phosphoribosyl)-5-amino-4-imidazolecarboxamide. 1-(5'-Phosphoribosyl)-5-amino-4-(N-succinocarboxamide)-imidazole <=> Fumarate + 1-(5'-Phosphoribosyl)-5-amino-4-imidazolecarboxamide (R04559, EC 4.3.2.2). Catalysed by adenylosuccinate lyase: purB (EA652_0612).
10. 1-(5'-Phosphoribosyl)-5-amino-4-imidazolecarboxamide <=> 1-(5'-Phosphoribosyl)-5-formamido-4-imidazolecarboxamide. 10-Formyltetrahydrofolate + 1-(5'-Phosphoribosyl)-5-amino-4-imidazolecarboxamide <=> Tetrahydrofolate + 1-(5'-Phosphoribosyl)-5-formamido-4-imidazolecarboxamide (R04560, EC 2.1.2.3). Catalysed by phosphoribosylaminoimidazolecarboxamide formyltransferase / IMP cyclohydrolase: purH (EA652_0824).
11. 1-(5'-Phosphoribosyl)-5-formamido-4-imidazolecarboxamide <=> IMP. IMP + H2O <=> 1-(5'-Phosphoribosyl)-5-formamido-4-imidazolecarboxamide (R01127, EC 3.5.4.10). Catalysed by phosphoribosylaminoimidazolecarboxamide formyltransferase / IMP cyclohydrolase: purH.

## Deoxyribonucleotide biosynthesis, ADP/GDP/CDP/UDP => dATP/dGTP/dCTP/dUTP (module M00053, complete in this genome)
1. ADP <=> dADP. dADP + Thioredoxin disulfide + H2O <=> Thioredoxin + ADP (R02017, EC 1.17.4.1). Catalysed by ribonucleoside-diphosphate reductase alpha chain: EA652_0175; ribonucleoside-diphosphate reductase beta chain: EA652_0197.
2. dADP <=> dATP. ATP + dADP <=> ADP + dATP (R01137, EC 2.7.4.6). Catalysed by nucleoside-diphosphate kinase: EA652_1148.
3. New starting compound: GDP <=> dGDP. dGDP + Thioredoxin disulfide + H2O <=> GDP + Thioredoxin (R02019, EC 1.17.4.1). Catalysed by ribonucleoside-diphosphate reductase alpha chain: EA652_0175; ribonucleoside-diphosphate reductase beta chain: EA652_0197.
4. dGDP <=> dGTP. ATP + dGDP <=> ADP + dGTP (R01857, EC 2.7.4.6). Catalysed by nucleoside-diphosphate kinase: EA652_1148.
5. New starting compound: CDP <=> dCDP. dCDP + Thioredoxin disulfide + H2O <=> Thioredoxin + CDP (R02024, EC 1.17.4.1). Catalysed by ribonucleoside-diphosphate reductase alpha chain: EA652_0175; ribonucleoside-diphosphate reductase beta chain: EA652_0197.
6. dCDP <=> dCTP. ATP + dCDP <=> ADP + dCTP (R02326, EC 2.7.4.6). Catalysed by nucleoside-diphosphate kinase: EA652_1148.
7. New starting compound: UDP <=> dUDP. dUDP + Thioredoxin disulfide + H2O <=> Thioredoxin + UDP (R02018, EC 1.17.4.1). Catalysed by ribonucleoside-diphosphate reductase alpha chain: EA652_0175; ribonucleoside-diphosphate reductase beta chain: EA652_0197.
8. dUDP <=> dUTP. ATP + dUDP <=> ADP + dUTP (R02331, EC 2.7.4.6). Catalysed by nucleoside-diphosphate kinase: EA652_1148.

## Pyrimidine deoxyribonucleotide biosynthesis, UDP => dTTP (module M00938, complete in this genome)
1. UDP <=> dUDP. Reaction R02018 (EA652_0175, EA652_0197), as in step 7 of module M00053.
2. dUDP <=> dUTP. Reaction R02331 (EA652_1148), as in step 8 of module M00053.
3. dUTP <=> dUMP. dUTP + H2O <=> dUMP + Diphosphate (R02100, EC 3.6.1.23). Catalysed by dUTP diphosphatase: dut (EA652_0224).
4. dUMP <=> dTMP. 5,10-Methylenetetrahydrofolate + dUMP + NADPH + H+ <=> Tetrahydrofolate + dTMP + NADP+ (R06613, EC 2.1.1.148). Catalysed by thymidylate synthase (FAD): thyX (EA652_1164).
5. dTMP <=> dTDP. ATP + dTMP <=> ADP + dTDP (R02094, EC 2.7.4.9). Catalysed by dTMP kinase: tmk (EA652_1219).
6. dTDP <=> dTTP. ATP + dTDP <=> ADP + dTTP (R02093, EC 2.7.4.6). Catalysed by nucleoside-diphosphate kinase: EA652_1148.

## Guanine ribonucleotide biosynthesis, IMP => GDP,GTP (module M00050, complete in this genome)
1. IMP <=> Xanthosine 5'-phosphate. IMP + NAD+ + H2O <=> Xanthosine 5'-phosphate + NADH + H+ (R01130, EC 1.1.1.205). Catalysed by IMP dehydrogenase: guaB (EA652_0154).
2. Xanthosine 5'-phosphate <=> GMP. ATP + Xanthosine 5'-phosphate + Ammonia <=> AMP + Diphosphate + GMP (R01230, EC 6.3.5.2). Catalysed by GMP synthase (glutamine-hydrolysing): guaA (EA652_0174). Alternatively: ATP + Xanthosine 5'-phosphate + L-Glutamine + H2O <=> AMP + Diphosphate + GMP + L-Glutamate (R01231, EC 6.3.5.2). Catalysed by GMP synthase (glutamine-hydrolysing): guaA.
3. GMP <=> GDP. ATP + GMP <=> ADP + GDP (R00332, EC 2.7.4.8). Catalysed by guanylate kinase: gmk (EA652_0306).
4. GDP <=> GTP. ATP + GDP <=> ADP + GTP (R00330, EC 2.7.4.6). Catalysed by nucleoside-diphosphate kinase: EA652_1148.

## Pyrimidine ribonucleotide biosynthesis, UMP => UDP/UTP,CDP/CTP (module M00052, complete in this genome)
1. UMP <=> UDP. ATP + UMP <=> ADP + UDP (R00158, EC 2.7.4.22). Catalysed by uridylate kinase: pyrH (EA652_0343).
2. UDP <=> UTP. ATP + UDP <=> ADP + UTP (R00156, EC 2.7.4.6). Catalysed by nucleoside-diphosphate kinase: EA652_1148.
3. UTP <=> CTP. ATP + UTP + Ammonia <=> ADP + Orthophosphate + CTP (R00571, EC 6.3.4.2). Catalysed by CTP synthase: pyrG (EA652_0283). Alternatively: ATP + UTP + L-Glutamine + H2O <=> ADP + Orthophosphate + CTP + L-Glutamate (R00573, EC 6.3.4.2). Catalysed by CTP synthase: pyrG.
4. CTP <=> CDP. ATP + CDP <=> ADP + CTP (R00570, EC 2.7.4.6). Catalysed by nucleoside-diphosphate kinase: EA652_1148.

## Adenine ribonucleotide biosynthesis, IMP => ADP,ATP (module M00049, complete in this genome)
1. IMP <=> N6-(1,2-Dicarboxyethyl)-AMP. GTP + IMP + L-Aspartate <=> GDP + Orthophosphate + N6-(1,2-Dicarboxyethyl)-AMP (R01135, EC 6.3.4.4). Catalysed by adenylosuccinate synthase: purA (EA652_0455).
2. N6-(1,2-Dicarboxyethyl)-AMP <=> AMP. N6-(1,2-Dicarboxyethyl)-AMP <=> Fumarate + AMP (R01083, EC 4.3.2.2). Catalysed by adenylosuccinate lyase: purB.
3. AMP <=> ADP. ATP + AMP <=> 2 ADP (R00127, EC 2.7.4.3). Catalysed by adenylate kinase: EA652_0510.
4. ADP <=> ATP. ATP + NDP <=> ADP + Nucleoside triphosphate (R00331, EC 2.7.4.6). Catalysed by nucleoside-diphosphate kinase: EA652_1148.

## Lipoic acid biosynthesis, plants and bacteria, octanoyl-ACP => dihydrolipoyl-E2/H (module M00881, complete in this genome)
1. Octanoyl-[acp] <=> [Lipoyl-carrier protein E2]-N6-octanoyl-L-lysine. Octanoyl-[acp] + Lipoyl-carrier protein E2 <=> [Lipoyl-carrier protein E2]-N6-octanoyl-L-lysine + Acyl-carrier protein (R12427, EC 2.3.1.181). Catalysed by lipoyl(octanoyl) transferase: lipB (EA652_0966).
2. [Lipoyl-carrier protein E2]-N6-octanoyl-L-lysine <=> Enzyme N6-(dihydrolipoyl)lysine. [Lipoyl-carrier protein E2]-N6-octanoyl-L-lysine + [Fe-S] cluster scaffold protein carrying a [4Fe-4S]2+ cluster + 2 S-Adenosyl-L-methionine + 2 Reduced [2Fe-2S] ferredoxin + 8 H+ <=> Enzyme N6-(dihydrolipoyl)lysine + [Fe-S] cluster scaffold protein + 2 Hydrogen sulfide + 4 Fe2+ + 2 L-Methionine + 2 5'-Deoxyadenosine + 2 Oxidized [2Fe-2S] ferredoxin (R12423, EC 2.8.1.8). Catalysed by lipoyl synthase: lipA (EA652_0399).
3. From the substrate of step 1: Octanoyl-[acp] <=> [Glycine cleavage system H]-N6-octanoyl-L-lysine. Octanoyl-[acp] + Glycine cleavage system H <=> [Glycine cleavage system H]-N6-octanoyl-L-lysine + Acyl-carrier protein (R12428, EC 2.3.1.181). Catalysed by lipoyl(octanoyl) transferase: lipB.
4. [Glycine cleavage system H]-N6-octanoyl-L-lysine <=> Dihydrolipoylprotein. [Glycine cleavage system H]-N6-octanoyl-L-lysine + [Fe-S] cluster scaffold protein carrying a [4Fe-4S]2+ cluster + 2 S-Adenosyl-L-methionine + 2 Reduced [2Fe-2S] ferredoxin + 8 H+ <=> Dihydrolipoylprotein + [Fe-S] cluster scaffold protein + 2 Hydrogen sulfide + 4 Fe2+ + 2 L-Methionine + 2 5'-Deoxyadenosine + 2 Oxidized [2Fe-2S] ferredoxin (R12424, EC 2.8.1.8). Catalysed by lipoyl synthase: lipA.

## Phosphatidylethanolamine (PE) biosynthesis, PA => PS => PE (module M00093, complete in this genome)
1. Phosphatidate <=> CDP-diacylglycerol. CTP + Phosphatidate <=> Diphosphate + CDP-diacylglycerol (R01799, EC 2.7.7.41). Catalysed by phosphatidate cytidylyltransferase: EA652_0340.
2. CDP-diacylglycerol <=> Phosphatidylserine. CDP-diacylglycerol + L-Serine <=> CMP + Phosphatidylserine (R01800, EC 2.7.8.8). Catalysed by CDP-diacylglycerol---serine O-phosphatidyltransferase: EA652_1076.
3. Phosphatidylserine <=> Phosphatidylethanolamine. Phosphatidylserine <=> Phosphatidylethanolamine + CO2 (R02055, EC 4.1.1.65). Catalysed by phosphatidylserine decarboxylase: EA652_1077.

## Glutathione biosynthesis, glutamate => glutathione (module M00118, complete in this genome)
1. L-Glutamate <=> gamma-L-Glutamyl-L-cysteine. ATP + L-Glutamate + L-Cysteine <=> ADP + Orthophosphate + gamma-L-Glutamyl-L-cysteine (R00894, EC 6.3.2.2). Catalysed by glutamate---cysteine ligase: gshA (EA652_1152).
2. gamma-L-Glutamyl-L-cysteine <=> Glutathione. ATP + gamma-L-Glutamyl-L-cysteine + Glycine <=> ADP + Orthophosphate + Glutathione (R00497, EC 6.3.2.3). Catalysed by glutathione synthase: gshB (EA652_0481).

## CAM (Crassulacean acid metabolism), light (module M00169, complete in this genome)
1. (S)-Malate <=> Pyruvate + CO2. (S)-Malate + NADP+ <=> Pyruvate + CO2 + NADPH + H+ (R00216, EC 1.1.1.40). Catalysed by malate dehydrogenase (oxaloacetate-decarboxylating)(NADP+): EA652_0252.
2. Pyruvate <=> Phosphoenolpyruvate. ATP + Pyruvate + Orthophosphate <=> AMP + Phosphoenolpyruvate + Diphosphate (R00206, EC 2.7.9.1). Catalysed by pyruvate, orthophosphate dikinase: ppdK (EA652_0541).

## Proline degradation, proline => glutamate (module M00970, complete in this genome)
1. L-Proline <=> (S)-1-Pyrroline-5-carboxylate. L-Proline + Quinone <=> (S)-1-Pyrroline-5-carboxylate + Hydroquinone (R01253, EC 1.5.5.2). Catalysed by RHH-type transcriptional regulator, proline utilization regulon repressor / proline dehydrogenase / delta 1-pyrroline-5-carboxylate dehydrogenase: EA652_0140.
2. (S)-1-Pyrroline-5-carboxylate <=> L-Glutamate 5-semialdehyde. L-Glutamate 5-semialdehyde <=> (S)-1-Pyrroline-5-carboxylate + H2O (R03314). Non-enzymatic.
3. L-Glutamate 5-semialdehyde <=> L-Glutamate. L-Glutamate 5-semialdehyde + NADP+ + H2O <=> L-Glutamate + NADPH + H+ (R13148, EC 1.2.1.88). Catalysed by RHH-type transcriptional regulator, proline utilization regulon repressor / proline dehydrogenase / delta 1-pyrroline-5-carboxylate dehydrogenase: EA652_0140.

## Reductive pentose phosphate cycle (Calvin cycle) (module M00165, partly present)
1. CO2 + D-Ribulose 1,5-bisphosphate <=> 3-Phospho-D-glycerate. Reaction R00024. No gene is listed for this step.
2. 3-Phospho-D-glycerate <=> 3-Phospho-D-glyceroyl phosphate. ATP + 3-Phospho-D-glycerate <=> ADP + 3-Phospho-D-glyceroyl phosphate (R01512, EC 2.7.2.3). Catalysed by phosphoglycerate kinase: EA652_1135.
3. 3-Phospho-D-glyceroyl phosphate <=> D-Glyceraldehyde 3-phosphate. D-Glyceraldehyde 3-phosphate + Orthophosphate + NAD+ <=> 3-Phospho-D-glyceroyl phosphate + NADH + H+ (R01061, EC 1.2.1.12). Catalysed by glyceraldehyde 3-phosphate dehydrogenase (phosphorylating): gap (EA652_0265).
4. D-Glyceraldehyde 3-phosphate <=> Glycerone phosphate (R01015, EC 5.3.1.1). Catalysed by triosephosphate isomerase (TIM): tpiA (EA652_0151).
5. D-Glyceraldehyde 3-phosphate + Glycerone phosphate <=> D-Fructose 1,6-bisphosphate. D-Fructose 1,6-bisphosphate <=> Glycerone phosphate + D-Glyceraldehyde 3-phosphate (R01068, EC 4.1.2.13). Catalysed by fructose-bisphosphate aldolase, class I: EA652_1206.
6. D-Fructose 1,6-bisphosphate <=> D-Fructose 6-phosphate. D-Fructose 1,6-bisphosphate + H2O <=> D-Fructose 6-phosphate + Orthophosphate (R00762, EC 3.1.3.11). Catalysed by fructose-1,6-bisphosphatase II: glpX (EA652_0538).
7. D-Fructose 6-phosphate + D-Glyceraldehyde 3-phosphate <=> D-Erythrose 4-phosphate + D-Xylulose 5-phosphate (R01067, EC 2.2.1.1). Catalysed by transketolase: tkt (EA652_0405).
8. D-Erythrose 4-phosphate + Glycerone phosphate <=> Sedoheptulose 1,7-bisphosphate. Sedoheptulose 1,7-bisphosphate <=> Glycerone phosphate + D-Erythrose 4-phosphate (R01829, EC 4.1.2.13). Catalysed by fructose-bisphosphate aldolase, class I: EA652_1206.
9. From the product of step 7: D-Erythrose 4-phosphate + D-Fructose 6-phosphate <=> Sedoheptulose 7-phosphate + D-Glyceraldehyde 3-phosphate. Sedoheptulose 7-phosphate + D-Glyceraldehyde 3-phosphate <=> D-Erythrose 4-phosphate + D-Fructose 6-phosphate (R08575, EC 2.2.1.2). Catalysed by transaldolase: fsa (EA652_0367).
10. From the product of step 8: Sedoheptulose 1,7-bisphosphate <=> Sedoheptulose 7-phosphate. Reaction R01845. No gene is listed for this step.
11. Sedoheptulose 7-phosphate + D-Glyceraldehyde 3-phosphate <=> D-Ribose 5-phosphate + D-Xylulose 5-phosphate (R01641, EC 2.2.1.1). Catalysed by transketolase: tkt.
12. D-Ribose 5-phosphate <=> D-Ribulose 5-phosphate. Reaction R01056. No gene is listed for this step.
13. From the product of step 11: D-Xylulose 5-phosphate <=> D-Ribulose 5-phosphate. D-Ribulose 5-phosphate <=> D-Xylulose 5-phosphate (R01529, EC 5.1.3.1). Catalysed by ribulose-phosphate 3-epimerase: rpe (EA652_0697).
14. D-Ribulose 5-phosphate <=> D-Ribulose 1,5-bisphosphate. Reaction R01523. No gene is listed for this step.

## Lysine biosynthesis, succinyl-DAP pathway, aspartate => lysine (module M00016, partly present)
1. L-Aspartate <=> 4-Phospho-L-aspartate. ATP + L-Aspartate <=> ADP + 4-Phospho-L-aspartate (R00480, EC 2.7.2.4). Catalysed by aspartate kinase: EA652_0900.
2. 4-Phospho-L-aspartate <=> L-Aspartate 4-semialdehyde. L-Aspartate 4-semialdehyde + Orthophosphate + NADP+ <=> 4-Phospho-L-aspartate + NADPH + H+ (R02291, EC 1.2.1.11). Catalysed by aspartate-semialdehyde dehydrogenase: asd (EA652_0894).
3. L-Aspartate 4-semialdehyde <=> (2S,4S)-4-Hydroxy-2,3,4,5-tetrahydrodipicolinate. L-Aspartate 4-semialdehyde + Pyruvate <=> (2S,4S)-4-Hydroxy-2,3,4,5-tetrahydrodipicolinate + H2O (R10147, EC 4.3.3.7). Catalysed by 4-hydroxy-tetrahydrodipicolinate synthase: dapA (EA652_0605).
4. (2S,4S)-4-Hydroxy-2,3,4,5-tetrahydrodipicolinate <=> 2,3,4,5-Tetrahydrodipicolinate. 2,3,4,5-Tetrahydrodipicolinate + NAD+ + H2O <=> (2S,4S)-4-Hydroxy-2,3,4,5-tetrahydrodipicolinate + NADH + H+ (R04198, EC 1.17.1.8). Catalysed by 4-hydroxy-tetrahydrodipicolinate reductase: dapB (EA652_0428). Alternatively: 2,3,4,5-Tetrahydrodipicolinate + NADP+ + H2O <=> (2S,4S)-4-Hydroxy-2,3,4,5-tetrahydrodipicolinate + NADPH + H+ (R04199, EC 1.17.1.8). Catalysed by 4-hydroxy-tetrahydrodipicolinate reductase: dapB.
